Organism: Mus musculus
Category: Metabolic

Description:
A triglyceride (TG, triacylglycerol, TAG, or triacylglyceride) is an ester derived from glycerol and three fatty acids. Triglycerides are the main constituents of body fat in humans and other animals, as well as vegetable fat. They are also present in the blood to enable the bidirectional transference of adipose fat and blood glucose from the liver, and are a major component of human skin oils (Wikipedia). De novo biosynthesis of triglycerides is also known as the phosphatidic acid pathway, and it is mainly associated with the liver and adipose tissue. All membrane-localized enzymes are coloured dark green in the image. First, dihydroxyacetone phosphate (or glycerone phosphate) from glycolysis is used by the cytosolic enzyme glycerol-3-phosphate dehydrogenase [NAD(+)] to synthesize sn-glycerol 3-phosphate. Second, the mitochondrial outer membrane enzyme glycerol-3-phosphate acyltransferase esterifies an acyl-group to the sn-1 position of sn-glycerol 3-phosphate to form 1-acyl-sn-glycerol 3-phosphate (lysophosphatidic acid or LPA). The next three steps are localized to the endoplasmic reticulum membrane. The enzyme 1-acyl-sn-glycerol-3-phosphate acyltransferase converts LPA into phosphatidic acid (1,2-diacyl-sn-glycerol 3-phosphate) by esterifying an acyl-group to the sn-2 position of the glycerol backbone. Next, magnesium-dependent phosphatidate phosphatase catalyzes the conversion of phosphatidic acid into diacylglycerol. Last, the enzyme diacylglycerol O-acyltransferase synthesizes triacylglycerol from diacylglycerol and a fatty acyl-CoA.

Proteins:
Diacylglycerol O-acyltransferase 1 (Dgat1, Q9Z2A7); Glycerol-3-phosphate acyltransferase 1, mitochondrial (Gpam, Q61586); Phosphatidate phosphatase LPIN1 (Lpin1, Q91ZP3); 1-acyl-sn-glycerol-3-phosphate acyltransferase beta (Agpat2, Q8K3K7); Glycerol-3-phosphate dehydrogenase [NAD(+)], cytoplasmic (Gpd1, P13707)

Metabolites:
Coenzyme A; DG(21:0/15:0/0:0); Dihydroxyacetone phosphate; Glycerol 3-phosphate; Heneicosanoyl-CoA; Hydrogen Ion; LPA(21:0/0:0); NAD; NADH; Octanoyl-CoA; PA(21:0/15:0); Pentadecanoyl-CoA; Phosphate; TG(21:0/15:0/8:0); Water

Reactions and transport:
1. NADH + Dihydroxyacetone phosphate + Hydrogen Ion => NAD + Glycerol 3-phosphate; enzyme: Glycerol-3-phosphate dehydrogenase [NAD(+)], cytoplasmic (Gpd1)
2. Heneicosanoyl-CoA + Glycerol 3-phosphate => Coenzyme A + LPA(21:0/0:0); enzyme: Glycerol-3-phosphate acyltransferase 1, mitochondrial (Gpam)
3. Transport: LPA(21:0/0:0) [Mitochondrial Outer Membrane] => LPA(21:0/0:0) [Endoplasmic Reticulum Membrane]
4. LPA(21:0/0:0) + Pentadecanoyl-CoA => Coenzyme A + PA(21:0/15:0); enzyme: 1-acyl-sn-glycerol-3-phosphate acyltransferase beta (Agpat2)
5. Water + PA(21:0/15:0) => DG(21:0/15:0/0:0) + Phosphate; enzyme: Phosphatidate phosphatase LPIN1 (Lpin1)
6. DG(21:0/15:0/0:0) + Octanoyl-CoA => Coenzyme A + TG(21:0/15:0/8:0); enzyme: Diacylglycerol O-acyltransferase 1 (Dgat1)

Linked pathways:
Glycolysis via Dihydroxyacetone phosphate

Pathway: De Novo Triacylglycerol Biosynthesis TG(21:0/15:0/8:0) (SMP0101053, PW102093)